# Degradation of aromatic compounds - Phreatobacter aquaticus
KEGG pathway paqt01220
Organism: Phreatobacter aquaticus (Prokaryotes > Bacteria > Alphaproteobacteria > Phreatobacter)
The steps and any description are KEGG's general ones. This genome's genes are matched to them by orthology.
Only part of this genome's gene assignments is listed here.
Class: Pathway map

Catechol ortho-cleavage, catechol => 3-oxoadipate (module M00568, partly present)
Step 1: Catechol => cis,cis-Muconate. Catechol + Oxygen <=> cis,cis-Muconate (R00817, EC 1.13.11.1). Catalysed by catechol 1,2-dioxygenase: E8L99_03585.
Step 2: cis,cis-Muconate => (S)-5-Oxo-2,5-dihydrofuran-2-acetate. Reaction R06989.
Step 3: (S)-5-Oxo-2,5-dihydrofuran-2-acetate => 2-Oxo-2,3-dihydrofuran-5-acetate. Reaction R06990.
Step 4: 2-Oxo-2,3-dihydrofuran-5-acetate => 3-Oxoadipate. 2-Oxo-2,3-dihydrofuran-5-acetate + H2O <=> 3-Oxoadipate (R02991, EC 3.1.1.24). Catalysed by 3-oxoadipate enol-lactonase: pcaD (E8L99_20600).

Further reactions
- Catechol => 2-Hydroxymuconate semialdehyde. Catechol + Oxygen <=> 2-Hydroxymuconate semialdehyde (R00816, EC 1.13.11.2). Catalysed by catechol 2,3-dioxygenase: E8L99_07025, E8L99_11820.
- 2-Hydroxymuconate <=> gamma-Oxalocrotonate (R03966, EC 5.3.2.6). Catalysed by 4-oxalocrotonate tautomerase: E8L99_00635.
- 2-Hydroxy-2,4-pentadienoate => 4-Hydroxy-2-oxopentanoate. 2-Hydroxy-2,4-pentadienoate + H2O <=> 4-Hydroxy-2-oxopentanoate (R02601, EC 4.2.1.80). Catalysed by 2-oxopent-4-enoate/cis-2-oxohex-4-enoate hydratase: E8L99_04850.
- 4-Methylcatechol => 2-Hydroxy-5-methyl-cis,cis-muconic semialdehyde. 4-Methylcatechol + Oxygen <=> 2-Hydroxy-5-methyl-cis,cis-muconic semialdehyde (R05295, EC 1.13.11.2). Catalysed by catechol 2,3-dioxygenase: E8L99_07025, E8L99_11820.
- 2-Hydroxy-5-methyl-cis,cis-muconate <=> 2-Oxo-5-methyl-cis-muconate (R05389, EC 5.3.2.6). Catalysed by 4-oxalocrotonate tautomerase: E8L99_00635.
- 2-Hydroxy-cis-hex-2,4-dienoate => 4-Hydroxy-2-oxohexanoic acid. 2-Hydroxy-cis-hex-2,4-dienoate + H2O <=> 4-Hydroxy-2-oxohexanoic acid (R05864, EC 4.2.1.132). Catalysed by 2-oxopent-4-enoate/cis-2-oxohex-4-enoate hydratase: E8L99_04850.
- trans-3-Hydroxycinnamate => trans-2,3-Dihydroxycinnamate. trans-3-Hydroxycinnamate + Oxygen + NADH + H+ <=> trans-2,3-Dihydroxycinnamate + H2O + NAD+ (R06787, EC 1.14.13.127). Catalysed by 3-(3-hydroxy-phenyl)propionate hydroxylase: E8L99_14115.
- (2S)-[(R)-Hydroxy(phenyl)methyl]succinyl-CoA => (S)-2-Benzoylsuccinyl-CoA. (2S)-[(R)-Hydroxy(phenyl)methyl]succinyl-CoA + NAD+ <=> (S)-2-Benzoylsuccinyl-CoA + NADH + H+ (R05575, EC 1.1.1.429). Catalysed by (2S)-[(R)-hydroxy(phenyl)methyl]-succinyl-CoA dehydrogenase BbsD subunit: E8L99_17100.
- 2-Hydroxy-5-carboxymethylmuconate semialdehyde => 5-Carboxymethyl-2-hydroxymuconate. 2-Hydroxy-5-carboxymethylmuconate semialdehyde + NAD+ + H2O <=> 5-Carboxymethyl-2-hydroxymuconate + NADH + H+ (R04418, EC 1.2.1.60). Catalysed by 5-carboxymethyl-2-hydroxymuconic-semialdehyde dehydrogenase: hpaE (E8L99_12235).
- 5-Carboxymethyl-2-hydroxymuconate <=> 5-Carboxy-2-oxohept-3-enedioate (R04379, EC 5.3.3.10). Catalysed by 5-carboxymethyl-2-hydroxymuconate isomerase: E8L99_12230.
- 4-Methylcatechol => 3-Methyl-cis,cis-hexadienedioate. 4-Methylcatechol + Oxygen <=> 3-Methyl-cis,cis-hexadienedioate (R05299, EC 1.13.11.1). Catalysed by catechol 1,2-dioxygenase: E8L99_03585.
- 3,4-Dihydroxybenzoate => 3-Carboxy-cis,cis-muconate. 3,4-Dihydroxybenzoate + Oxygen <=> 3-Carboxy-cis,cis-muconate (R01631, EC 1.13.11.3). Catalysed by protocatechuate 3,4-dioxygenase, alpha subunit: pcaG (E8L99_06700); protocatechuate 3,4-dioxygenase, beta subunit: pcaH (E8L99_06705).
- 3-Carboxy-cis,cis-muconate => 2-Carboxy-2,5-dihydro-5-oxofuran-2-acetate. 2-Carboxy-2,5-dihydro-5-oxofuran-2-acetate <=> 3-Carboxy-cis,cis-muconate (R03307, EC 5.5.1.2). Catalysed by 3-carboxy-cis,cis-muconate cycloisomerase: pcaB (E8L99_13875).
- 2-Carboxy-2,5-dihydro-5-oxofuran-2-acetate => 2-Oxo-2,3-dihydrofuran-5-acetate. 2-Carboxy-2,5-dihydro-5-oxofuran-2-acetate <=> 2-Oxo-2,3-dihydrofuran-5-acetate + CO2 (R03470, EC 4.1.1.44). Catalysed by 4-carboxymuconolactone decarboxylase: E8L99_04685, pcaC (E8L99_20605).
- 4-Hydroxybenzoate => 3,4-Dihydroxybenzoate. 4-Hydroxybenzoate + Oxygen + NADPH + H+ <=> 3,4-Dihydroxybenzoate + NADP+ + H2O (R01298, EC 1.14.13.2). Catalysed by p-hydroxybenzoate 3-monooxygenase: pobA (E8L99_07095).
- 2,3-Dihydroxytoluene => 2-Hydroxy-6-keto-2,4-heptadienoate. 2,3-Dihydroxytoluene + Oxygen <=> 2-Hydroxy-6-keto-2,4-heptadienoate (R04089, EC 1.13.11.2). Catalysed by catechol 2,3-dioxygenase: E8L99_07025, E8L99_11820.
- epsilon-Caprolactone => 6-Hydroxyhexanoic acid. epsilon-Caprolactone + H2O <=> 6-Hydroxyhexanoic acid (R03751, EC 3.1.1.17). Catalysed by gluconolactonase: E8L99_01385, E8L99_18090.
- 3-Vinylcatechol => 2-Hydroxy-6-oxoocta-2,4,7-trienoate. 3-Vinylcatechol + Oxygen <=> 2-Hydroxy-6-oxoocta-2,4,7-trienoate (R05404, EC 1.13.11.2). Catalysed by catechol 2,3-dioxygenase: E8L99_07025, E8L99_11820.
- 3-(3-Hydroxyphenyl)propanoic acid => 3-(2,3-Dihydroxyphenyl)propanoate. 3-(3-Hydroxyphenyl)propanoic acid + Oxygen + NADH + H+ <=> 3-(2,3-Dihydroxyphenyl)propanoate + H2O + NAD+ (R06786, EC 1.14.13.127). Catalysed by 3-(3-hydroxy-phenyl)propionate hydroxylase: E8L99_14115.
- 1-Hydroxymethylnaphthalene => 1-Naphthaldehyde. 1-Hydroxymethylnaphthalene + NAD+ <=> 1-Naphthaldehyde + NADH + H+ (R06917, EC 1.1.1.1). Catalysed by S-(hydroxymethyl)glutathione dehydrogenase / alcohol dehydrogenase: E8L99_04880; alcohol dehydrogenase, propanol-preferring: E8L99_00355.
- (2-Naphthyl)methanol => 2-Naphthaldehyde. (2-Naphthyl)methanol + NAD+ <=> 2-Naphthaldehyde + NADH + H+ (R06927, EC 1.1.1.1). Catalysed by S-(hydroxymethyl)glutathione dehydrogenase / alcohol dehydrogenase: E8L99_04880; alcohol dehydrogenase, propanol-preferring: E8L99_00355.
